Path2Models BMID000000141394: Tryptophan metabolism
Organism: Yersinia pestis CO92
7 reactions and 6 genes.
The model assigns no subsystems; reactions are grouped by the KEGG pathway of their KEGG reaction, so a group may be only a fragment of its pathway. Arrows are two-way because the pipeline did not curate directions.

- H2O + crotonoyl-CoA(4-) <=> (S)-3-hydroxybutanoyl-CoA(4-) in the intracellular. (S)-3-Hydroxybutanoyl-CoA hydro-lyase (EC 4.2.1.-, 4.2.1.116, 4.2.1.17, 4.2.1.55), encoded by fadJ [YPO2747] or fadB [YPO3766].
- H(+) + NADH(2-) + acetoacetyl-CoA(4-) <=> (S)-3-hydroxybutanoyl-CoA(4-) + NAD(+) in the intracellular. (S)-3-Hydroxybutanoyl-CoA:NAD+ oxidoreductase (EC 1.1.1.157, 1.1.1.211, 1.1.1.35), encoded by fadJ [YPO2747] or fadB [YPO3766].
- CoA + 2-oxoadipate(2-) + NAD(+) <=> NADH(2-) + CO(2) + glutaryl-CoA(5-) in the intracellular. 2-oxoadipate dehydrogenase complex (EC 1.2.1.52, 1.2.4.2, 1.8.1.4, 2.3.1.61), encoded by sucA [YPO1113].
- H(+) + 5-hydroxy-L-kynurenine <=> CO(2) + 5-hydroxykynurenamine in the intracellular. 5-Hydroxykynurenamine decarboxy-lyase (EC 4.1.1.28), encoded by YPO_RS06975 [YPO1193].
- H(+) + 5-hydroxy-L-tryptophan zwitterion <=> CO(2) + serotonin in the intracellular. 5-Hydroxy-L-tryptophan decarboxy-lyase (EC 4.1.1.28), encoded by YPO_RS06975 [YPO1193].
- H(+) + L-tryptophan zwitterion <=> CO(2) + tryptaminium in the intracellular. L-Tryptophan decarboxy-lyase (EC 4.1.1.28), encoded by YPO_RS06975 [YPO1193].
- 2 H(+) + 2 hydrogen peroxide + 2 superoxide + Cinnavalininate <=> 2 3-hydroxyanthranilate + 4 dioxygen in the intracellular. R02670 (EC 1.11.1.21, 1.11.1.6), encoded by katA [YPO1207] or katG [YPO3319].